Cardiolipin Biosynthesis CL(10:0/16:0/16:0/18:1(9Z)) (SMP0004368, PW005166)

Organism: Saccharomyces cerevisiae
Category: Metabolite Pathway / Metabolic

Description:
The biosynthesis of cardiolipin (CL) begins in the endoplasmic reticulum. Glycerone phosphate interacts with an NADPH resulting in the release of NADP and glycerol 3-phosphate. Glycerol 3-phosphate reacts with glycerol-3-phosphate O-acyltransferase resulting in the release of 1-acyl-sn-glycerol 3-phosphate (lysophosphatidic acid or LysoPA). The resulting compound reacts with an acyl-CoA via lysophosphatidate acyltransferase, resulting in the release of a phosphatidic acid (PA or 1,2-diacyl-sn-glycerol 3-phosphate). Phosphatidic acid is transported to the mitochondrial outer membrane. Once in, it gets transported into the mitochondrial inner membrane. The phosphatidic acid reacts with cytidine triphosphate through a phosphatidate cytidyltransferase resulting in the release of a CDP-diacylglycerol (CDP-DG). The resulting compound reacts with a glycerol 3-phosphate through a CDP-diacylglycerol-glycerol-3-phosphate 3-phosphatidyltransferase resulting in the release of cytidine monophosphate and phosphatidylglycerophosphate (PGP). PGP reacts with phosphatidylglycerophosphatase GEP4 resulting in the release of phosphatidylglycerol (PG). PG reacts with a CDP-DG through a cardiolipin synthase resulting in the release of CL and cytidine monophosphate. Cardiolipin remodelling begins with the removal of an acyl chain to form 1-monolysocardiolipin (1-MLCL) via the lipase Cld1p. This is followed by the enzyme Taz1p transferring an acyl chain from a phospholipid (e.g. phosphatidylcholine) to reform cardiolipin.

Reactions:
1. Hydrogen Ion + Glycerone phosphate + NADPH => NADP + Glycerol 3-phosphate
2. (2E)-Hexadecenoyl-CoA + Glycerol 3-phosphate => Coenzyme A + 1-palmitoylglycerol 3-phosphate; catalysed by Glycerol-3-phosphate O-acyltransferase (GPT2, SCT1)
3. Palmityl-CoA + 1-palmitoylglycerol 3-phosphate => Coenzyme A + PA(10:0/16:0); catalysed by oleoyl-CoA: lysophosphatidate acyltransferase (LOA1, ALE1, TGL4, SLC1, TGL5)
4. Transport: PA(10:0/16:0) [Mitochondrial Outer Membrane] => PA(10:0/16:0) [Inner Membrane]; transporter: Ups1/Mdm35p heterodimer (UPS1, MDM35)
5. Transport: PA(10:0/16:0) [Endoplasmic Reticulum] => PA(10:0/16:0) [Mitochondrial Outer Membrane]; transporter: ERMES COMPLEX (MMM1, MDM12, MDM10, MDM34)
6. PA(10:0/16:0) + Cytidine triphosphate + Hydrogen Ion => CDP-DG(10:0/16:0) + Pyrophosphate; catalysed by Phosphatidate cytidylyltransferase (CDS1, TAM41); EC 2.7.7.41
7. CDP-DG(10:0/16:0) + Glycerol 3-phosphate => Cytidine monophosphate + PGP(16:0/16:0) + Hydrogen Ion; catalysed by CDP-diacylglycerol--glycerol-3-phosphate 3-phosphatidyltransferase (PGS1); EC 2.7.8.5
8. Water + PGP(16:0/16:0) => PG(16:0/16:0) + Phosphate; catalysed by Phosphatidylglycerophosphatase GEP4, mitochondrial (GEP4); EC 3.1.3.27
9. PG(16:0/16:0) + CDP-DG(16:0/18:1(9Z)) => Cytidine monophosphate + Hydrogen Ion + CL(10:0/16:0/16:0/18:1(9Z)); catalysed by Cardiolipin synthase (CMP-forming) (CRD1); EC 2.7.8.41
10. CL(10:0/16:0/16:0/18:1(9Z)) => CL(10:0/16:0/16:0/18:1(9Z)) (the change is not specified)
11. CL(10:0/16:0/16:0/18:1(9Z)) => 1-MLCL(0:0/10:0/16:0/16:0); catalysed by lipase Cldp1 (CENPK1137D_3078)
12. 1-MLCL(0:0/10:0/16:0/16:0) => 2-MLCL(10:0/16:0/16:0/0:0)
13. 2-MLCL(10:0/16:0/16:0/0:0) => 2-MLCL(10:0/16:0/16:0/0:0) (the change is not specified)
14. 2-MLCL(10:0/16:0/16:0/0:0) => CL(10:0/16:0/16:0/18:1(9Z)); catalysed by transacylase Taz1p (CENPK1137D_1833)

Proteins:
Glycerol-3-phosphate O-acyltransferase 2 (GPT2, P36148); Glycerol-3-phosphate O-acyltransferase 1 (SCT1, P32784); acyl-CoA:lyso-phospholipid acyltransferase (ALE1, Q08548); Probable 1-acyl-sn-glycerol-3-phosphate acyltransferase (SLC1, P33333); Lipase 4 (TGL4, P36165); Lysophosphatidic acid:oleoyl-CoA acyltransferase 1 (LOA1, Q06508); Lipase 5 (TGL5, Q12043); CDP-diacylglycerol--glycerol-3-phosphate 3-phosphatidyltransferase (PGS1, P25578); Phosphatidate cytidylyltransferase, mitochondrial (TAM41, P53230); Phosphatidylglycerophosphatase GEP4, mitochondrial (GEP4, P38812); Protein UPS1, mitochondrial (UPS1, Q05776); Mitochondrial distribution and morphology protein 34 (MDM34, P53083); Phosphatidate cytidylyltransferase (CDS1, P38221); Mitochondrial distribution and morphology protein 35 (MDM35, O60200); Maintenance of mitochondrial morphology protein 1 (MMM1, P41800); Mitochondrial distribution and morphology protein 10 (MDM10, P18409); Mitochondrial distribution and morphology protein 12 (MDM12, Q92328); Cardiolipin synthase (CMP-forming) (CRD1, Q07560); lipase Cldp1 (CENPK1137D_3078, N1P9W4); transacylase Taz1p (CENPK1137D_1833, N1NWI7)

Metabolites:
(2E)-Hexadecenoyl-CoA; 1-MLCL(0:0/10:0/16:0/16:0); 1-palmitoylglycerol 3-phosphate; 2-MLCL(10:0/16:0/16:0/0:0); CDP-DG(10:0/16:0); CDP-DG(16:0/18:1(9Z)); CL(10:0/16:0/16:0/18:1(9Z)); Coenzyme A; Cytidine monophosphate; Cytidine triphosphate; Glycerol 3-phosphate; Glycerone phosphate; Hydrogen Ion; NADP; NADPH; PA(10:0/16:0); PG(16:0/16:0); PGP(16:0/16:0); Palmityl-CoA; Phosphate; Pyrophosphate; Water

References:
PMID 8196651, PMID 7961476, PMID 15210723, PMID 7476212, PMID 8789261, PMID 9169874, PMID 11544256, PMID 8196765, PMID 24374639, PMID 7608137, PMID 1332308, PMID 8972579, PMID 8203164